One subsystem of Path2Models BMID000000142238, a genome-scale metabolic model of Chlamydia psittaci 08DC60: 7 reactions and 5 genes.
The model assigns no subsystems; reactions are grouped by the KEGG pathway of their KEGG reaction, so a group may be only a fragment of its pathway. Arrows are two-way because the pipeline did not curate directions.

1. D-fructose-1,6-bisphosphate D-glyceraldehyde-3-phosphate-lyase (glycerone-phosphate-forming), EC 4.1.2.13
   D-fructofuranose 1,6-bisphosphate(4-) ⇌ D-glyceraldehyde 3-phosphate + glycerone phosphate  (intracellular)
   Genes: CPS0D_0547

2. D-glyceraldehyde-3-phosphate aldose-ketose-isomerase, EC 5.3.1.1
   glycerone phosphate ⇌ D-glyceraldehyde 3-phosphate  (intracellular)
   Genes: CPS0D_0348

3. D-Fructose 1-phosphate D-glyceraldehyde-3-phosphate-lyase, EC 4.1.2.13
   D-glyceraldehyde + glycerone phosphate ⇌ D-fructofuranose 1-phosphate(2-)  (intracellular)
   Genes: CPS0D_0547

4. ATP:D-fructose-6-phosphate 1-phosphotransferase, EC 2.7.1.11
   H(+) + D-fructofuranose 1,6-bisphosphate(4-) + ADP ⇌ ATP + beta-D-fructofuranose 6-phosphate(2-)  (intracellular)
   Genes: CPS0D_0655

5. diphosphate:D-fructose-6-phosphate 1-phosphotransferase, EC 2.7.1.90
   H(+) + D-fructofuranose 1,6-bisphosphate(4-) + phosphate ⇌ diphosphate(3-) + beta-D-fructofuranose 6-phosphate(2-)  (intracellular)
   Genes: CPS0D_0657 or CPS0D_0655

6. D-Fructose-1,6-bisphosphate 1-phosphohydrolase, EC 3.1.3.11
   H2O + D-fructofuranose 1,6-bisphosphate(4-) ⇌ beta-D-fructofuranose 6-phosphate(2-) + phosphate  (intracellular)
   Genes: CPS0D_0655

7. D-mannose 6-phosphate 1,6-phosphomutase, EC 5.4.2.8
   alpha-D-mannose 1-phosphate(2-) ⇌ D-mannopyranose 6-phosphate(2-)  (intracellular)
   Genes: CPS0D_0380

Genes: CPS0D_0547, CPS0D_0348, CPS0D_0655, CPS0D_0380, CPS0D_0657

Subsystem: Fructose and mannose metabolism